Heavy Metal Tolerance in an organism or community that the file does not name
Subsystem of JX_bin_39_pep (JianfengLiu1/Biohydrogen_GEMs_iMeta), a genome-scale metabolic model of an organism or community that the file does not name. It holds 4 reactions and 1 gene.
The model file names no subsystems; reactions are grouped by the subsystem or pathway that their identifiers have in BiGG, VMH, KEGG or MetaCyc, so a group may be only a fragment of its pathway.

reaction | equation | compartment | EC | gene rule | PMID
Cadmium  Cd2  transport out via proton antiport  cytosolexternal | Cadmium [cytosol] + H+ [periplasm] => Cadmium [extracellular space] + H+ [cytosol] | several | - | JX_bin_39_GM000580 | -
Cadmium  Cd2  transport out via proton antiport  periplasmexternal | Cadmium [periplasm] + H+ [periplasm] => Cadmium [extracellular space] + H+ [cytosol] | several | - | JX_bin_39_GM000580 | -
Zinc  Zn2  transport out via proton antiport  cytosolexternal | H+ [periplasm] + Zinc [cytosol] => H+ [cytosol] + Zinc [extracellular space] | several | - | JX_bin_39_GM000580 | -
Zinc  Zn2  transport out via proton antiport  periplasmexternal | H+ [periplasm] + Zinc [periplasm] => H+ [cytosol] + Zinc [extracellular space] | several | - | JX_bin_39_GM000580 | -